Cofactor and Prosthetic Group Biosynthesis in Escherichia coli str. K-12 substr. MG1655 (part 2 of 2)
Subsystem of iML1515_NMN_ED_anaerobic (SystemsBioinformatics/CatProductsAnalysis), a genome-scale metabolic model of Escherichia coli str. K-12 substr. MG1655. It holds 221 reactions and 186 genes.
The model file names no subsystems; reactions are grouped by the subsystem or pathway that their identifiers have in BiGG, VMH, KEGG or MetaCyc, so a group may be only a fragment of its pathway.

107. Molybdopterin synthase sulfurylase
   ATP + H+ + MoaD Protein with carboxylate => MoaD Protein with bound AMP + Diphosphate  (cytosol)
   Genes: moeB [b0826]

108. Molybdopterin adenylyltransferase, EC 2.7.7.75
   ATP + H+ + Molybdopterin => Adenylated molybdopterin + Diphosphate  (cytosol)
   Genes: mog [b0009]

109. Bis-molybdenum cofactor synthase
   Molybdenum cofactor + Adenylated molybdopterin => AMP + Bis-molybdenum cofactor + Copper  (cytosol)
   Genes: moeA [b0827]

110. Bis-molybdopterin guanine dinucleotide synthase (single GDP)
   Bis-molybdenum cofactor + GTP + H+ => Bis-molybdopterin mono-guanine dinucleotide + Diphosphate  (cytosol)
   Genes: mobA [b3857] or (mobA [b3857] and mobB [b3856])

111. Bis-molybdopterin guanine dinucleotide synthase
   Bis-molybdopterin mono-guanine dinucleotide + GTP + H+ => Bis-molybdopterin guanine dinucleotide + Diphosphate  (cytosol)
   Genes: (mobA [b3857] and mobB [b3856]) or mobA [b3857]

112. Tungsten bispterin cofactor synthase
   Adenylated molybdopterin + Tungsten binding cofactor => AMP + Tungsten bispterin cofactor + Copper  (cytosol)
   Genes: moeA [b0827]

113. Tungsten bispterin guanine dinucleotide synthase (single GDP)
   Tungsten bispterin cofactor + GTP + H+ => Tungsten bispterin cofactor mono-guanine dinucleotide + Diphosphate  (cytosol)
   Genes: (mobA [b3857] and mobB [b3856]) or mobA [b3857]

114. Tungsten bispterin guanine dinucleotide synthase
   Tungsten bispterin cofactor mono-guanine dinucleotide + GTP + H+ => Tungsten bispterin cofactor guanine dinucleotide + Diphosphate  (cytosol)
   Genes: (mobA [b3857] and mobB [b3856]) or mobA [b3857]

115. Tungsten pterin cofactor synthase
   2 H+ + Adenylated molybdopterin + Tungstate => AMP + Copper + H2O + Tungsten binding cofactor  (cytosol)
   Genes: moeA [b0827]

116. Molybdenum cofactor synthase
   2 H+ + Molybdate + Adenylated molybdopterin => AMP + Copper + H2O + Molybdenum cofactor  (cytosol)
   Genes: moeA [b0827]

117. Molybdopterin guanine dinucleotide synthase
   GTP + H+ + Molybdenum cofactor => Molybdopterin guanine dinucleotide + Diphosphate  (cytosol)
   Genes: (mobA [b3857] and mobB [b3856]) or mobA [b3857]

118. Molybdopterin cytidine dinucleotide synthase
   CTP + H+ + Molybdenum cofactor => Molybdopterin cytosine dinucleotide + Diphosphate  (cytosol)
   Genes: mocA [b2877]

119. 2-succinyl-5-enolpyruvyl-6-hydroxy-3-cyclohexene-1-carboxylate synthase, EC 2.2.1.9
   2-Oxoglutarate + H+ + Isochorismate => 2-succinyl-5-enolpyruvyl-6-hydroxy-3-cyclohexene-1-carboxylate + CO2  (cytosol)
   Genes: menD [b2264]

120. 2-succinyl-6-hydroxy-2,4-cyclohexadiene 1-carboxylate synthase, EC 4.2.99.20
   2-succinyl-5-enolpyruvyl-6-hydroxy-3-cyclohexene-1-carboxylate => 2-Succinyl-6-hydroxy-2,4-cyclohexadiene-1-carboxylate + Pyruvate  (cytosol)
   Genes: menH [b2263]

121. O-succinylbenzoate-CoA synthase, EC 4.2.1.113
   2-Succinyl-6-hydroxy-2,4-cyclohexadiene-1-carboxylate => H2O + O-Succinylbenzoate  (cytosol)
   Genes: menC [b2261]

122. O-succinylbenzoate-CoA ligase, EC 6.2.1.26
   ATP + Coenzyme A + O-Succinylbenzoate => AMP + Diphosphate + O-Succinylbenzoyl-CoA  (cytosol)
   Genes: menE [b2260]

123. 1,4-dihydroxy-2-napthoyl-CoA synthase
   H+ + O-Succinylbenzoyl-CoA => 1,4-dihydroxy-2-napthoyl-CoA + H2O  (cytosol)
   Genes: menB [b2262]

124. 1,4-dihydroxy-2-napthoyl-CoA thioesterase
   1,4-dihydroxy-2-napthoyl-CoA + H2O => Coenzyme A + 1,4-Dihydroxy-2-naphthoate + H+  (cytosol)
   Genes: menI [b1686]

125. Isochorismate synthase, EC 5.4.4.2
   Chorismate => Isochorismate  (cytosol)
   Genes: entC [b0593]

126. GTP cyclohydrolase II (25drapp), EC 3.5.4.25
   GTP + 3 H2O => 2,5-Diamino-6-(ribosylamino)-4-(3H)-pyrimidinone 5'-phosphate + Formate + 2 H+ + Diphosphate  (cytosol)
   Genes: ribA [b1277]

127. Diaminohydroxyphosphoribosylaminopryrimidine deaminase (25drapp), EC 3.5.4.26
   2,5-Diamino-6-(ribosylamino)-4-(3H)-pyrimidinone 5'-phosphate + H2O + H+ => 5-Amino-6-(5'-phosphoribosylamino)uracil + Ammonium  (cytosol)
   Genes: ribD [b0414]

128. 5-amino-6-(5-phosphoribosylamino)uracil reductase, EC 1.1.1.193
   5-Amino-6-(5'-phosphoribosylamino)uracil + H+ + Nicotinamide adenine dinucleotide phosphate - reduced => 5-Amino-6-(5'-phosphoribitylamino)uracil + Nicotinamide adenine dinucleotide phosphate  (cytosol)
   Genes: ribD [b0414]

129. Pyrimidine phosphatase, EC 3.1.3.104, 3.1.3.-
   5-Amino-6-(5'-phosphoribitylamino)uracil + H2O => 4-(1-D-Ribitylamino)-5-aminouracil + Phosphate  (cytosol)
   Genes: ybjI [b0844] or yigB [b3812]

130. 4-amino-4-deoxychorismate synthase, EC 2.6.1.85
   Chorismate + L-Glutamine => 4-amino-4-deoxychorismate + L-Glutamate  (cytosol)
   Genes: pabB [b1812] and pabA [b3360]

131. 4-aminobenzoate synthase, EC 4.1.3.38
   4-amino-4-deoxychorismate => 4-Aminobenzoate + H+ + Pyruvate  (cytosol)
   Genes: pabC [b1096] or ubiC [b4039]

132. Dihydropteroate synthase, EC 2.5.1.15
   4-Aminobenzoate + 6-hydroxymethyl-dihydropterin pyrophosphate => Dihydropteroate + Diphosphate  (cytosol)
   Genes: folP [b3177]

133. Dihydrofolate synthase, EC 6.3.2.12, 6.3.2.17
   ATP + Dihydropteroate + L-Glutamate => ADP + 7,8-Dihydrofolate + H+ + Phosphate  (cytosol)
   Genes: folC [b2315]

134. Dihydrofolate reductase, EC 1.5.1.3
   7,8-Dihydrofolate + H+ + Nicotinamide adenine dinucleotide phosphate - reduced <=> Nicotinamide adenine dinucleotide phosphate + 5,6,7,8-Tetrahydrofolate  (cytosol)
   Genes: folM [b1606] or folA [b0048]

135. P-aminobenzoyl-glutamate hydrolase
   4-aminobenzoyl-glutamate + H2O <=> 4-Aminobenzoate + L-Glutamate  (cytosol)
   Genes: abgB [b1337] and abgA [b1338]

136. Glutamyl-tRNA synthetase, EC 6.1.1.17, 6.1.1.24
   ATP + L-Glutamate + TRNA (Glu) => AMP + L-Glutamyl-tRNA(Glu) + Diphosphate  (cytosol)
   Genes: gltX [b2400]

137. Glutamyl-tRNA reductase, EC 1.2.1.70
   L-Glutamyl-tRNA(Glu) + H+ + Nicotinamide adenine dinucleotide phosphate - reduced => L-Glutamate 1-semialdehyde + Nicotinamide adenine dinucleotide phosphate + TRNA (Glu)  (cytosol)
   Genes: hemA [b1210]

138. Glutamate-1-semialdehyde aminotransferase, EC 5.4.3.8
   L-Glutamate 1-semialdehyde <=> 5-Amino-4-oxopentanoate  (cytosol)
   Genes: hemL [b0154]

139. Porphobilinogen synthase, EC 4.2.1.24
   2 5-Amino-4-oxopentanoate => 2 H2O + H+ + Porphobilinogen  (cytosol)
   Genes: hemB [b0369]

140. Hydroxymethylbilane synthase, EC 2.5.1.61, 4.3.1.8
   H2O + 4 Porphobilinogen => Hydroxymethylbilane + 4 Ammonium  (cytosol)
   Genes: hemC [b3805]

141. Uroporphyrinogen-III synthase, EC 4.2.1.75
   Hydroxymethylbilane => H2O + Uroporphyrinogen III  (cytosol)
   Genes: hemD [b3804]

142. Uroporphyrinogen decarboxylase (uroporphyrinogen III), EC 4.1.1.37
   4 H+ + Uroporphyrinogen III => 4 CO2 + Coproporphyrinogen III  (cytosol)
   Genes: hemE [b3997]

143. Coproporphyrinogen oxidase (O2 required), EC 1.3.3.3
   Coproporphyrinogen III + 2 H+ + O2 => 2 CO2 + 2 H2O + Protoporphyrinogen IX  (cytosol)
   Genes: hemF [b2436]

144. Protoporphyrinogen oxidase (aerobic), EC 1.3.3.4
   1.5 O2 + Protoporphyrinogen IX => 3 H2O + Protoporphyrin  (cytosol)
   Genes: hemG [b3850]

145. Protoporphyrinogen oxidase (anaerobic), EC 1.3.3.4
   3 Fumarate + Protoporphyrinogen IX => Protoporphyrin + 3 Succinate  (cytosol)
   Genes: hemG [b3850]

146. Oxygen Independent coproporphyrinogen-III oxidase, EC 1.3.98.3, 1.3.99.22
   2 S-Adenosyl-L-methionine + Coproporphyrinogen III => 2 CO2 + 2 5'-Deoxyadenosine + 2 L-Methionine + Protoporphyrinogen IX  (cytosol)
   Genes: hemN [b3867]

147. Uroporphyrinogen methyltransferase, EC 2.1.1.107
   2 S-Adenosyl-L-methionine + Uroporphyrinogen III => 2 S-Adenosyl-L-homocysteine + Dihydrosirohydrochlorin + H+  (cytosol)
   Genes: cysG [b3368]

148. Sirohydrochlorin dehydrogenase (NAD), EC 1.3.1.76
   Dihydrosirohydrochlorin + Nicotinamide adenine dinucleotide => H+ + Nicotinamide adenine dinucleotide - reduced + Sirohydrochlorin  (cytosol)
   Genes: cysG [b3368]

149. O-Phospho-4-hydroxy-L-threonine:2-oxoglutarate aminotransferase, EC 2.6.1.52
   L-Glutamate + 2-Oxo-3-hydroxy-4-phosphobutanoate <=> 2-Oxoglutarate + O-Phospho-4-hydroxy-L-threonine  (cytosol)
   Genes: serC [b0907]

150. Gamma-glutamylcysteine synthetase, EC 6.3.2.2
   ATP + L-Cysteine + L-Glutamate => ADP + Gamma-L-Glutamyl-L-cysteine + H+ + Phosphate  (cytosol)
   Genes: gshA [b2688]

151. Glutathione synthetase, EC 6.3.2.3
   ATP + Gamma-L-Glutamyl-L-cysteine + Glycine => ADP + Reduced glutathione + H+ + Phosphate  (cytosol)
   Genes: gshB [b2947]

152. FAD reductase, EC 1.5.1.37, 1.5.1.36, 1.5.1.45
   Flavin adenine dinucleotide oxidized + H+ + Nicotinamide adenine dinucleotide - reduced => Flavin adenine dinucleotide reduced + Nicotinamide adenine dinucleotide  (cytosol)
   Genes: fre [b3844]

153. GTP diphosphokinase, EC 2.7.6.5
   ATP + GTP => AMP + Guanosine 3'-diphosphate 5'-triphosphate + H+  (cytosol)
   Genes: relA [b2784]

154. Guanosine-5'-triphosphate,3'-diphosphate diphosphatase, EC 3.6.1.40, 3.6.1.11
   Guanosine 3'-diphosphate 5'-triphosphate + H2O => H+ + Phosphate + Guanosine 3',5'-bis(diphosphate)  (cytosol)
   Genes: gpp [b3779]

155. Guanosine-3',5'-bis(diphosphate) 3'-diphosphatase, EC 3.1.7.2
   H2O + Guanosine 3',5'-bis(diphosphate) => GDP + Diphosphate  (cytosol)
   Genes: spoT [b3650]

156. Guanosine 3'-diphosphate 5'-triphosphate 3'-diphosphatase, EC 3.1.7.2
   Guanosine 3'-diphosphate 5'-triphosphate + H2O => GTP + Diphosphate  (cytosol)
   Genes: spoT [b3650]

157. NAD nucleosidase, EC 3.5.1.-, 3.2.2.5, 3.2.2.6
   H2O + Nicotinamide adenine dinucleotide => ADPribose + H+ + Nicotinamide  (cytosol)

158. Hydroxyethylthiazole kinase, EC 2.7.1.50
   4-Methyl-5-(2-hydroxyethyl)-thiazole + ATP => 4-Methyl-5-(2-phosphoethyl)-thiazole + ADP + H+  (cytosol)
   Genes: thiM [b2104]

159. Acyl-carrier protein synthase, EC 2.7.8.7
   Apoprotein + Coenzyme A => Acyl carrier protein + H+ + Adenosine 3',5'-bisphosphate  (cytosol)
   Genes: acpS [b2563] or acpT [b3475]

160. Aspartate 1-decarboxylase, EC 4.1.1.15, 4.1.1.11
   L-Aspartate + H+ => Beta-Alanine + CO2  (cytosol)
   Genes: panD [b0131]

161. Pantothenate synthase, EC 6.3.2.1
   Beta-Alanine + ATP + (R)-Pantoate => AMP + H+ + (R)-Pantothenate + Diphosphate  (cytosol)
   Genes: panC [b0133]

162. Pantothenate kinase, EC 2.7.1.33
   ATP + (R)-Pantothenate => D-4'-Phosphopantothenate + ADP + H+  (cytosol)
   Genes: coaA [b3974]

163. Phosphopantothenate-cysteine ligase, EC 6.3.2.5
   D-4'-Phosphopantothenate + CTP + L-Cysteine => N-((R)-4-Phosphopantothenoyl)-L-cysteine + CMP + H+ + Diphosphate  (cytosol)
   Genes: dfp [b3639]

164. Phosphopantothenoylcysteine decarboxylase, EC 4.1.1.36
   N-((R)-4-Phosphopantothenoyl)-L-cysteine + H+ => CO2 + Pantetheine 4'-phosphate  (cytosol)
   Genes: dfp [b3639]

165. Pantetheine-phosphate adenylyltransferase, EC 2.7.7.3
   ATP + H+ + Pantetheine 4'-phosphate => Dephospho-CoA + Diphosphate  (cytosol)
   Genes: coaD [b3634]

166. Dephospho-CoA kinase, EC 2.7.1.24
   ATP + Dephospho-CoA => ADP + Coenzyme A + H+  (cytosol)
   Genes: coaE [b0103]

167. Triphosphoribosyl-dephospho-CoA synthase, EC 2.4.2.52
   ATP + Dephospho-CoA => 2'-(5''-triphosphoribosyl)-3'-dephospho-CoA + Adenine  (cytosol)
   Genes: citG [b0613]

168. NAD synthase (nh3), EC 6.3.5.1, 6.3.1.5
   ATP + Deamino-NAD+ + Ammonium => AMP + H+ + Nicotinamide adenine dinucleotide + Diphosphate  (cytosol)
   Genes: nadE [b1740]

169. 1-Deoxy-D-xylulose kinase, EC 2.7.1
   ATP + 1-deoxy-D-xylulose => ADP + 1-deoxy-D-xylulose 5-phosphate + H+  (cytosol)
   Genes: xylB [b3564]

170. 3-methyl-2-oxobutanoate hydroxymethyltransferase, EC 2.1.2.11
   3-Methyl-2-oxobutanoate + H2O + 5,10-Methylenetetrahydrofolate => 2-Dehydropantoate + 5,6,7,8-Tetrahydrofolate  (cytosol)
   Genes: panB [b0134]

171. 2-dehydropantoate 2-reductase, EC 1.1.1.169
   2-Dehydropantoate + H+ + Nicotinamide adenine dinucleotide phosphate - reduced => Nicotinamide adenine dinucleotide phosphate + (R)-Pantoate  (cytosol)
   Genes: panE [b0425] or ilvC [b3774]

172. Thiamine kinase, EC 2.7.1.89
   ATP + Thiamin => ADP + H+ + Thiamin monophosphate  (cytosol)
   Genes: thiK [b1106]

173. Chorismate pyruvate lyase, EC 4.1.3.40
   Chorismate => 4-Hydroxybenzoate + Pyruvate  (cytosol)
   Genes: ubiC [b4039] or pabC [b1096]

174. Biotin sulfoxide reductase, EC 1.-.-.-
   D-biotin d-sulfoxide + H+ + Nicotinamide adenine dinucleotide phosphate - reduced => Biotin + H2O + Nicotinamide adenine dinucleotide phosphate  (cytosol)
   Genes: bisC [b3551]

175. Biotin sulfoxide reductase
   D-biotin d-sulfoxide + H+ + Nicotinamide adenine dinucleotide - reduced => Biotin + H2O + Nicotinamide adenine dinucleotide  (cytosol)
   Genes: bisC [b3551]

176. GTP cyclohydrolase I, EC 3.5.4.16
   GTP + H2O => 2-Amino-4-hydroxy-6-(erythro-1,2,3-trihydroxypropyl)dihydropteridine triphosphate + Formate + H+  (cytosol)
   Genes: folE [b2153]

177. Dihydroneopterin triphosphate pyrophosphatase, EC 3.6.1.67
   2-Amino-4-hydroxy-6-(erythro-1,2,3-trihydroxypropyl)dihydropteridine triphosphate + H2O => Dihydroneopterin monophosphate + H+ + Diphosphate  (cytosol)
   Genes: nudB [b1865] or mutT [b0099]

178. Dihydroneopterin monophosphate dephosphorylase, EC 3.6.1.-
   Dihydroneopterin monophosphate + H2O => Dihydroneopterin + Phosphate  (cytosol)

179. Dihydroneopterin epimerase
   Dihydroneopterin <=> Dihydromonapterin  (cytosol)
   Genes: folB [b3058]

180. Dihydromonapterin reductase
   Dihydromonapterin + H+ + Nicotinamide adenine dinucleotide phosphate - reduced => Nicotinamide adenine dinucleotide phosphate + Tetrahydromonapterin  (cytosol)
   Genes: folM [b1606]

181. Dihydroneopterin aldolase reversible, EC 4.1.2.25
   Dihydroneopterin <=> 6-hydroxymethyl dihydropterin + Glycolaldehyde  (cytosol)
   Genes: folB [b3058]

182. 6-hydroxymethyl-dihydropterin pyrophosphokinase, EC 2.7.6.3
   6-hydroxymethyl dihydropterin + ATP => 6-hydroxymethyl-dihydropterin pyrophosphate + AMP + H+  (cytosol)
   Genes: folK [b0142]

183. Dihydroneopterin triphosphate 2'-epimerase, EC 5.1.99.
   2-Amino-4-hydroxy-6-(erythro-1,2,3-trihydroxypropyl)dihydropteridine triphosphate <=> Dihydromonapterin-triphosphate  (cytosol)
   Genes: folX [b2303]

184. 6-carboxy-5,6,7,8-tetrahydropterin synthase, EC 4.1.2.50
   2-Amino-4-hydroxy-6-(erythro-1,2,3-trihydroxypropyl)dihydropteridine triphosphate + H2O => Acetaldehyde + 6-carboxy-5,6,7,8-tetrahydropterin + H+ + Inorganic triphosphate  (cytosol)
   Genes: queD [b2765]

185. 7-deaza-7-carboxyguanine synthase, EC 4.3.99.3
   6-carboxy-5,6,7,8-tetrahydropterin + H+ => 7-deaza-7-carboxyguanine + Ammonium  (cytosol)

186. 7-cyano-7-carbaguanine synthase, EC 6.3.4.20
   ATP + 7-deaza-7-carboxyguanine + Ammonium => ADP + H2O + H+ + Phosphate + 7-cyano-7-carbaguanine  (cytosol)
   Genes: queC [b0444]

187. 7-cyano-7-deazaguanine reductase, EC 1.7.1.13
   3 H+ + 2 Nicotinamide adenine dinucleotide phosphate - reduced + 7-cyano-7-carbaguanine => 2 Nicotinamide adenine dinucleotide phosphate + 7-aminomethyl-7-deazaguanine  (cytosol)
   Genes: queF [b2794]

188. L-aspartate oxidase
   L-Aspartate + Ubiquinone-8 => H+ + Iminoaspartate + Ubiquinol-8  (cytosol)
   Genes: nadB [b2574]

189. Quinolinate synthase, EC 2.5.1.72
   Dihydroxyacetone phosphate + Iminoaspartate => 2 H2O + Phosphate + Quinolinate  (cytosol)
   Genes: nadA [b0750]

190. Nicotinate-nucleotide diphosphorylase (carboxylating), EC 2.4.2.19
   2 H+ + 5-Phospho-alpha-D-ribose 1-diphosphate + Quinolinate => CO2 + Nicotinate D-ribonucleotide + Diphosphate  (cytosol)
   Genes: nadC [b0109]

191. L-aspartate oxidase, EC 1.5.99
   L-Aspartate + Fumarate => H+ + Iminoaspartate + Succinate  (cytosol)
   Genes: nadB [b2574]

192. L-aspartate oxidase
   L-Aspartate + Menaquinone 8 => H+ + Iminoaspartate + Menaquinol 8  (cytosol)
   Genes: nadB [b2574]

193. L-aspartate oxidase, EC 1.4.3.16
   L-Aspartate + O2 => Hydrogen peroxide + H+ + Iminoaspartate  (cytosol)
   Genes: nadB [b2574]

194. 2,3-dihydroxybenzoylserine hydrolase
   2,3-dihydroxybenzoylserine + H2O => 2,3-Dihydroxybenzoate + L-Serine  (cytosol)

195. (L-seryl)adenylate synthase
   ATP + H+ + L-Serine <=> Diphosphate + L-seryl-AMP  (cytosol)
   Genes: entF [b0586]

196. GDP diphosphokinase, EC 2.7.6.5
   ATP + GDP => AMP + H+ + Guanosine 3',5'-bis(diphosphate)  (cytosol)
   Genes: relA [b2784] or spoT [b3650]

197. NADP phosphatase, EC 3.1.3.2, 3.1.3.-, 3.1.3.1
   H2O + Nicotinamide adenine dinucleotide phosphate => Nicotinamide adenine dinucleotide + Phosphate  (cytosol)

198. Erythrose 4-phosphate dehydrogenase, EC 1.2.1.72
   D-Erythrose 4-phosphate + H2O + Nicotinamide adenine dinucleotide <=> 4-Phospho-D-erythronate + 2 H+ + Nicotinamide adenine dinucleotide - reduced  (cytosol)
   Genes: epd [b2927] or gapA [b1779]

199. Erythronate 4-phosphate (4per) dehydrogenase, EC 1.1.1.290
   4-Phospho-D-erythronate + Nicotinamide adenine dinucleotide <=> H+ + Nicotinamide adenine dinucleotide - reduced + 2-Oxo-3-hydroxy-4-phosphobutanoate  (cytosol)
   Genes: pdxB [b2320]

200. 4-amino-2-methyl-5-phosphomethylpyrimidine synthetase
   5-amino-1-(5-phospho-D-ribosyl)imidazole + H2O + Nicotinamide adenine dinucleotide => 4-Amino-2-methyl-5-phosphomethylpyrimidine + 2 Formate + 3 H+ + Nicotinamide adenine dinucleotide - reduced  (cytosol)
   Genes: thiC [b3994]

201. FAD reductase, EC 1.5.1.45, 1.5.1.30
   Flavin adenine dinucleotide oxidized + H+ + Nicotinamide adenine dinucleotide phosphate - reduced => Flavin adenine dinucleotide reduced + Nicotinamide adenine dinucleotide phosphate  (cytosol)
   Genes: cysJ [b2764] and cysI [b2763]

202. Glutathione hydralase (periplasmic), EC 3.4.19.13
   Reduced glutathione + H2O => Cys Gly + L-Glutamate  (periplasm)
   Genes: ggt [b3447]

203. Malonyl-CoA methyltransferase
   S-Adenosyl-L-methionine + Malonyl CoA => S-Adenosyl-L-homocysteine + Malonyl-CoA methyl ester  (cytosol)
   Genes: bioC [b0777]

204. 3-Oxo-glutaryl-[ACP] methyl ester synthase
   H+ + Malonyl-[acyl-carrier protein] + Malonyl-CoA methyl ester => CO2 + Coenzyme A + 3-Oxo-glutaryl-[acyl-carrier protein] methyl ester  (cytosol)
   Genes: fabH [b1091]

205. 3-Oxo-glutaryl-[ACP] methyl ester reductase
   H+ + Nicotinamide adenine dinucleotide phosphate - reduced + 3-Oxo-glutaryl-[acyl-carrier protein] methyl ester => 3-Hydroxyglutaryl-[acyl-carrier protein] methyl ester + Nicotinamide adenine dinucleotide phosphate  (cytosol)
   Genes: fabG [b1093]

206. 3-Oxo-glutaryl-[ACP] methyl ester dehydratase, EC 4.2.1.59
   3-Hydroxyglutaryl-[acyl-carrier protein] methyl ester => Enoylglutaryl-[acyl-carrier protein] methyl ester + H2O  (cytosol)
   Genes: fabZ [b0180]

207. Enoylglutaryl-[ACP] methyl ester reductase, EC 1.3.1.10
   Enoylglutaryl-[acyl-carrier protein] methyl ester + H+ + Nicotinamide adenine dinucleotide phosphate - reduced => Glutaryl-[acyl-carrier protein] methyl ester + Nicotinamide adenine dinucleotide phosphate  (cytosol)
   Genes: fabI [b1288]

208. 3-Oxo-pimeloyl-[ACP] methyl ester synthase
   Glutaryl-[acyl-carrier protein] methyl ester + H+ + Malonyl-[acyl-carrier protein] => Acyl carrier protein + CO2 + 3-Oxo-pimeloyl-[acyl-carrier protein] methyl ester  (cytosol)
   Genes: fabB [b2323]

209. 3-Oxo-pimeloyl-[ACP] methyl ester reductase
   H+ + Nicotinamide adenine dinucleotide phosphate - reduced + 3-Oxo-pimeloyl-[acyl-carrier protein] methyl ester => 3-Hydroxypimeloyl-[acyl-carrier protein] methyl ester + Nicotinamide adenine dinucleotide phosphate  (cytosol)
   Genes: fabG [b1093]

210. 3-Oxo-pimeloyl-[ACP] methyl ester dehydratase, EC 4.2.1.59
   3-Hydroxypimeloyl-[acyl-carrier protein] methyl ester => Enoylpimeloyl-[acyl-carrier protein] methyl ester + H2O  (cytosol)
   Genes: fabZ [b0180]

211. Enoylpimeloyl-[ACP] methyl ester reductase, EC 1.3.1.10
   Enoylpimeloyl-[acyl-carrier protein] methyl ester + H+ + Nicotinamide adenine dinucleotide phosphate - reduced => Nicotinamide adenine dinucleotide phosphate + Pimeloyl-[acyl-carrier protein] methyl ester  (cytosol)
   Genes: fabI [b1288]

212. Pimeloyl-[ACP] methyl ester esterase, EC 3.1.1.85
   H2O + Pimeloyl-[acyl-carrier protein] methyl ester => Methanol + Pimeloyl-[acyl-carrier protein]  (cytosol)
   Genes: bioH [b3412]

213. Cyclic pyranopterin monophosphate synthase, EC 4.1.99.18
   GTP + H2O => Cyclic pyranopterin monophosphate + Diphosphate  (cytosol)
   Genes: moaC [b0783] and moaA [b0781]

214. Lipoyl(octanoyl) transferase
   H+ + Octanoyl-ACP (n-C8:0ACP) => Acyl carrier protein + Octanoate (protein bound)  (cytosol)
   Genes: lipB [b0630]

215. Lipoate-ATP adenylate transferase, EC 6.3.1.20, 2.7.7.63
   ATP + Lipoate => Lipoyl-AMP + Diphosphate  (cytosol)
   Genes: lplA [b4386]

216. Lipoyl-adenylate protein ligase
   Lipoyl-AMP => AMP + Lipoate (protein bound)  (cytosol)
   Genes: lplA [b4386]

217. Tyrosine lyase, EC 4.1.99.19
   S-Adenosyl-L-methionine + Nicotinamide adenine dinucleotide phosphate - reduced + L-Tyrosine => P-Cresol + 5'-Deoxyadenosine + Dehydroglycine + H+ + L-Methionine + Nicotinamide adenine dinucleotide phosphate  (cytosol)
   Genes: thiG [b3991]

218. Carboxy-S-adenosyl-L-methionine synthase
   S-Adenosyl-L-methionine + Prephenate => Carboxy-S-adenosyl-L-methionine + H2O + Phenylpyruvate  (cytosol)
   Genes: cmoA [b1870]

219. 4-Hydroxy-L-threonine kinase, EC 2.7.1
   4-Hydroxy-L-threonine + ATP => ADP + H+ + O-Phospho-4-hydroxy-L-threonine  (cytosol)
   Genes: thrB [b0003]

220. Acid phosphatase (FMN)
   FMN + H2O => Phosphate + Riboflavin  (periplasm)
   Genes: phoA [b0383]

221. Octanoate non-lipoylated apo domain ligase
   ATP + H+ + Octanoate (n-C8:0) => AMP + Octanoate (protein bound) + Diphosphate  (cytosol)
   Genes: lplA [b4386]